Lactobacillus sp. HMSC064F12 (Tjmoutinho/Lactobacillus), a genome-scale metabolic model of Lactobacillus sp. HMSC064F12: subsystems with one or two reactions
The model file names no subsystems; reactions are grouped by the subsystem or pathway that their identifiers have in BiGG, VMH, KEGG or MetaCyc, so a group may be only a fragment of its pathway.

Limonene and pinene degradation
1. trans-2-Methyl-5-isopropylhexa-2,5-dienal dehydrogenase, EC 1.2.1.-
   H2O + NAD + trans-2-Methyl-5-isopropylhexa-2,5-dienal <-> NADH + 2 H+ + trans-2-Methyl-5-isopropylhexa-2,5-dienoic acid  (cytosol)
   Genes: 1715146_._3_._peg_._735
2. cis-2-Methyl-5-isopropylhexa-2,5-dienal dehydrogenase, EC 1.2.1.-
   H2O + NAD + cis-2-Methyl-5-isopropylhexa-2,5-dienal <-> NADH + 2 H+ + cis-2-Methyl-5-isopropylhexa-2,5-dienoic acid  (cytosol)
   Genes: 1715146_._3_._peg_._735

S-adenosyl-L-methionine cycle I
1. S-ribosylhomocysteine lyase, EC 4.4.1.21
   S-Ribosylhomocysteine -> Homocysteine + 4-5-dihydroxy-2-3-pentanedione  (cytosol)
   Genes: 1715146_._3_._peg_._2015

superpathway of purines degradation in plants
1. Guanosine aminohydrolase, EC 3.5.4.15
   H2O + H+ + Guanosine <-> NH3 + Xanthosine  (cytosol)
   Genes: 1715146_._3_._peg_._975

glycerol-3-phosphate to cytochrome bo oxidase electron transfer
1. sn-glycerol 3-phosphate:ubiquinone-8 oxidoreductase, EC 1.1.5.3, 1.1.99.5
   Glycerol-3-phosphate + Ubiquinone-8 -> Glycerone-phosphate + Ubiquinol-8  (cytosol)
   Genes: 1715146_._3_._peg_._1196
2. anaerobic glycerol-3-phosphate dehydrogenase, EC 1.1.5.3, 1.1.99.5
   Glycerol-3-phosphate + 2-Demethylmenaquinone 8 -> Glycerone-phosphate + 2-Demethylmenaquinol 8  (cytosol)
   Genes: 1715146_._3_._peg_._1196

superpathway of (Kdo)2-lipid A biosynthesis
1. D-arabinose-5-phosphate aldose-ketose-isomerase, EC 5.3.1.13
   D-Arabinose5-phosphate <-> D-Ribulose5-phosphate  (cytosol)
   Genes: 1715146_._3_._peg_._1889

(aminomethyl)phosphonate degradation
1. diphosphate phosphohydrolase, EC 3.6.1.1
   H2O + PPi -> 2 Phosphate + H+  (cytosol)
   Genes: 1715146_._3_._peg_._988

beta-Alanine metabolism
1. N-Acetyl-beta-alanine amidohydrolase, EC 3.5.1.21
   H2O + N-Acetyl-beta-alanine <-> Acetate + beta-Alanine  (cytosol)
   Genes: 1715146_._3_._peg_._2163 or 1715146_._3_._peg_._251
2. beta-alanyl-CoA ammonia-lyase (acryloyl-CoA-forming), EC 4.3.1.6
   beta-Alanyl-CoA <-> NH3 + Acrylyl-CoA  (cytosol)
   Genes: 1715146_._3_._peg_._1427

Phosphonate and phosphinate metabolism
1. CTP:ethanolamine-phosphate cytidylyltransferase, EC 2.7.7.14
   CTP + Ciliatine <-> PPi + H+ + CMPciliatine  (cytosol)
   Genes: 1715146_._3_._peg_._4

2-deoxy-D-glucose 6-phosphate degradation
1. 2-deoxy-D-gluconate 3-dehydrogenase, EC 1.1.1.125
   NAD + 2-Deoxy-D-gluconate <-> NADH + H+ + 3-Dehydro-2-deoxy-D-gluconate  (cytosol)
   Genes: 1715146_._3_._peg_._1890

pyruvate fermentation to opines
1. N-(D-1-carboxyethyl)-beta-alanine:NAD+ oxidoreductase (beta-alanine-forming), EC 1.5.1.26
   H2O + NAD + beta-Alanopine <-> NADH + Pyruvate + H+ + beta-Alanine  (cytosol)
   Genes: 1715146_._3_._peg_._1015

Fatty Acid Degradation
1. Acetyl-CoA:acetyl-CoA C-acetyltransferase, EC 2.3.1.9
   2 Acetyl-CoA <-> CoA + Acetoacetyl-CoA  (cytosol)
   Genes: 1715146_._3_._peg_._2141 or 1715146_._3_._peg_._2141
2. primary_alcohol:NAD+ oxidoreductase, EC 1.1.1.1, 1.1.1.71
   NAD + 1-Alcohol <-> NADH + H+ + RCHO  (cytosol)
   Genes: 1715146_._3_._peg_._1873 or 1715146_._3_._peg_._2008

Steroid biosynthesis
1. rxn07312, EC 2.1.1.41
   S-Adenosyl-L-methionine + Cycloartenol <-> S-Adenosyl-homocysteine + H+ + 24-Methylenecycloartanol  (cytosol)
   Genes: 1715146_._3_._peg_._1016
2. S-Adenosyl-L-methionine:zymosterol C-methyltransferase, EC 2.1.1.41
   S-Adenosyl-L-methionine + Zymosterol <-> S-Adenosyl-homocysteine + H+ + Fecosterol  (cytosol)
   Genes: 1715146_._3_._peg_._1016

fructan biosynthesis
1. sucrose:sucrose 1'-beta-D-fructosyltransferase, EC 2.4.1.99
   2 Sucrose <-> D-Glucose + 1F-beta-D-Fructosylsucrose  (cytosol)
   Genes: 1715146_._3_._peg_._1482 or 1715146_._3_._peg_._2161

glycerol degradation I
1. glycerol transport in/out via diffusion reversible
   Glycerol [cytosol] <-> Glycerol [extracellular]
   Genes: 1715146_._3_._peg_._1195 or 1715146_._3_._peg_._1981

citrate lyase activation
1. ATP:3'-dephospho-CoA 5-triphosphoribosyltransferase, EC 2.4.2.52, 2.7.8.25
   ATP + Dephospho-CoA <-> Adenine + 2'-(5''-triphosphoribosyl)-3'-dephospho-CoA  (cytosol)
   Genes: 1715146_._3_._peg_._2457

Clavulanic acid biosynthesis
1. rxn03762, EC 2.5.1.66
   L-Arginine + Glyceraldehyde3-phosphate <-> Phosphate + H+ + L-N2-(2-Carboxyethyl)arginine  (cytosol)
   Genes: 1715146_._3_._peg_._1724

Aminobenzoate degradation
1. Acylamide aminohydrolase, EC 3.5.1.4
   H2O + Benzamide -> NH3 + Benzoate  (cytosol)
   Genes: 1715146_._3_._peg_._1166

Synthesis and degradation of ketone bodies
1. acetyl-CoA:acetoacetyl-CoA C-acetyltransferase (thioester-hydrolysing, carboxymethyl-forming), EC 2.3.3.10, 4.1.3.5
   H2O + Acetyl-CoA + Acetoacetyl-CoA -> CoA + H+ + HMG-CoA  (cytosol)
   Genes: 1715146_._3_._peg_._2139

Arachidonic acid metabolism
1. Glutathione: 15-HPETE oxidoreductase, EC 1.11.1.9
   2 GSH + 15(S)-HPETE <-> H2O + Oxidized glutathione + 15(S)-HETE  (cytosol)
   Genes: 1715146_._3_._peg_._2553
2. Glutathione: 5-HPETE oxidoreductase, EC 1.11.1.9
   2 GSH + 5(S)-HPETE <-> H2O + Oxidized glutathione + 5-HETE  (cytosol)
   Genes: 1715146_._3_._peg_._2553

Ether lipid metabolism
1. rxn07261, EC 2.7.8.1
   CMP + 2 H+ + Plasmenylethanolamine <-> CDPethanolamine + 1-Alkenyl-2-acylglycerol  (cytosol)
   Genes: 1715146_._3_._peg_._2108
2. CDPethanolamine:1-alkyl-2-acylglycerol ethanolaminephosphotransferase, EC 2.7.8.1
   CDPethanolamine + 1-Alkyl-2-acylglycerol <-> CMP + 2 H+ + 1-Alkyl-2-acylglycerophosphoethanolamine  (cytosol)
   Genes: 1715146_._3_._peg_._2108

Lipoic acid metabolism
1. ATP:lipoate adenylyltransferase, EC 2.7.7.63
   ATP + Lipoate <-> PPi + Lipoyl-AMP  (cytosol)
   Genes: 1715146_._3_._peg_._2715

succinoglycan biosynthesis
1. UDP galactose:undecaprenyl-phosphate galactose phosphotransferase, EC 2.7.8.6
   UDP-galactose + Undecaprenylphosphate <-> UMP + alpha-D-Galactosyl-diphosphoundecaprenol  (cytosol)
   Genes: 1715146_._3_._peg_._218 or 1715146_._3_._peg_._2211

Selenocompound metabolism
1. selenophosphate:L-seryl-tRNASec selenium transferase, EC 2.9.1.1
   H+ + Selenophosphate + L-Seryl-tRNA(Sec) <-> Phosphate + L-Selenocysteinyl-tRNA(Sec)  (cytosol)
   Genes: 1715146_._3_._peg_._1682 or 1715146_._3_._peg_._2314

Polycyclic aromatic hydrocarbon degradation
1. rxn03921, EC 1.2.1.-
   H2O + NAD + 1-Hydroxy-2-naphthaldehyde <-> NADH + 2 H+ + 1-Hydroxy-2-naphthoate  (cytosol)
   Genes: 1715146_._3_._peg_._735
2. 2-formylbenzoate:NAD+ oxidoreductase, EC 1.2.1.78
   H2O + NAD + o-Formylbenzoic acid <-> NADH + 2 H+ + Phthalate  (cytosol)
   Genes: 1715146_._3_._peg_._735

Lysine degradation
1. 6-Amino-2-oxohexanoate cyclation
   2-Oxo-6-aminocaproate -> H2O + H+ + delta1-Piperideine-2-carboxylate  (cytosol)
2. N2-(D-1-carboxylethyl)-L-lysine:NADP+ oxidoreductase (L-lysine-forming), EC 1.5.1.16
   H2O + NADP + Lysopine <-> NADPH + Pyruvate + L-Lysine + H+  (cytosol)
   Genes: 1715146_._3_._peg_._2164

Flavone and flavonol biosynthesis
1. S-Adenosyl-L-methionine:5,7,4'-trihydroxyflavone 4'-O-methyltransferase, EC 2.1.1.75
   S-Adenosyl-L-methionine + Apigenin <-> S-Adenosyl-homocysteine + H+ + Acacetin  (cytosol)
   Genes: 1715146_._3_._peg_._100

rubber biosynthesis
1. Farnesyl diphosphate:Isopentenyl diphosphate farnesyl cistransferase, EC 2.5.1.-
   Isopentenyldiphosphate + Farnesyldiphosphate -> PPi + H+ + trans,trans,cis-Geranylgeranyl diphosphate  (cytosol)
   Genes: 1715146_._3_._peg_._2816

Nitrogen metabolism
1. nitrite:NADP+ oxidoreductase, EC 1.7.1.2, 1.7.1.3
   H2O + NADP + Nitrite <-> NADPH + H+ + Nitrate  (cytosol)
   Genes: 1715146_._3_._peg_._2536

sophoraflavanone G biosynthesis
1. dimethylallyl-diphosphate:leachianone-G 2''-dimethylallyltransferase, EC 2.5.1.71
   DMAPP + Leachianone G <-> PPi + H+ + Sophoraflavanone G  (cytosol)
   Genes: 1715146_._3_._peg_._603

glycerol degradation V
1. Phosphoenolpyruvate:glycerone phosphotransferase, EC 2.7.1.121
   Phosphoenolpyruvate + Glycerone <-> Pyruvate + Glycerone-phosphate  (cytosol)
   Genes: 1715146_._3_._peg_._421 or 1715146_._3_._peg_._421 or 1715146_._3_._peg_._420 or 1715146_._3_._peg_._419

heterolactic fermentation
1. rxn11040, EC 1.1.1.343, 1.1.1.44
   NAD + 6-Phospho-D-gluconate <-> NADH + CO2 + D-Ribulose5-phosphate  (cytosol)
   Genes: 1715146_._3_._peg_._15 or 1715146_._3_._peg_._889

ATP biosynthesis
1. F(1)-ATPase, EC 3.6.3.14, 7.1.2.2
   ADP [cytosol] + Phosphate [cytosol] + 4 H+ [extracellular] <-> H2O [cytosol] + ATP [cytosol] + 3 H+ [cytosol]
   Genes: 1715146_._3_._peg_._2447 and 1715146_._3_._peg_._2448 and 1715146_._3_._peg_._2450 and 1715146_._3_._peg_._2451 and 1715146_._3_._peg_._2452

D-Alanine metabolism
1. alanine racemase, EC 5.1.1.1
   L-Alanine <-> D-Alanine  (cytosol)
   Genes: 1715146_._3_._peg_._1715 or 1715146_._3_._peg_._872
2. D-AlanineD-Alanine ligase (ADP-forming), EC 6.3.2.4
   ATP + 2 D-Alanine -> ADP + Phosphate + H+ + Ala-Ala  (cytosol)

Lipopolysaccharide biosynthesis
1. CTP:3-deoxy-D-manno-octulosonate cytidylyltransferase, EC 2.7.7.38
   CTP + KDO -> PPi + H+ + CMP-KDO  (cytosol)
   Genes: 1715146_._3_._peg_._2815

superpathway of methylglyoxal degradation
1. D-lactate dehydrogenase, EC 1.1.-.-, 1.1.2.4, 1.1.5.-
   D-Lactate + Ubiquinone-8 -> Pyruvate + Ubiquinol-8  (cytosol)
   Genes: 1715146_._3_._peg_._778 or 1715146_._3_._peg_._918

aerobic respiration I (cytochrome c)
1. dihydronicotinamide adenine dinucleotide-coenzyme Q reductase, EC 1.6.5.2, 1.6.5.3, 1.6.5.9
   NADH + H+ + Ubiquinone-8 -> NAD + Ubiquinol-8  (cytosol)
   Genes: 1715146_._3_._peg_._1727

dibenzothiophene desulfurization
1. 2'-hydroxybiphenyl-2-sulfinate sulfohydrolase, EC 3.13.1.3
   H2O + 2'-Hydroxybiphenyl-2-sulfinate <-> Sulfite + 2-Biphenylol  (cytosol)
   Genes: 1715146_._3_._peg_._1876 or 1715146_._3_._peg_._1877

lactose degradation II
1. 3-Ketolactose galactohydrolase, EC 3.2.1.23
   H2O + 3-Ketolactose <-> beta-D-Glucose + 3-Keto-beta-D-galactose  (cytosol)
   Genes: 1715146_._3_._peg_._252

Carotenoid biosynthesis
1. violaxanthin-neoxanthin isomerase (epoxide-opening), EC 5.3.99.9
   Violaxanthin <-> Neoxanthin  (cytosol)
   Genes: 1715146_._3_._peg_._129 or 1715146_._3_._peg_._2943
2. violaxanthin-neoxanthin isomerase (epoxide-opening), EC 5.3.99.9
   9'-cis-Neoxanthin <-> 9-cis-Violaxanthin  (cytosol)
   Genes: 1715146_._3_._peg_._129 or 1715146_._3_._peg_._2943

Cyanoamino acid metabolism
1. (Z)-phenylacetaldehyde-oxime hydro-lyase, EC 4.99.1.7
   (Z)-Phenylacetaldehyde oxime <-> H2O + Benzyl cyanide  (cytosol)
   Genes: 1715146_._3_._peg_._1715

ophiobolin F biosynthesis
1. geranylgeranyl-diphosphate:isopentenyl-diphosphate transtransferase, EC 2.5.1.81
   Isopentenyldiphosphate + Geranylgeranyl diphosphate -> PPi + H+ + pendp  (cytosol)
   Genes: (1715146_._3_._peg_._1315 or 1715146_._3_._peg_._2983) or 1715146_._3_._peg_._2984

Metabolism of xenobiotics by cytochrome P450
1. Trichloroethanol:NAD+ oxidoreductase, EC 1.1.1.1
   NADH + H+ + Chloral hydrate <-> H2O + NAD + Trichloroethanol  (cytosol)
   Genes: 1715146_._3_._peg_._1873 or 1715146_._3_._peg_._2008

Glycosphingolipid biosynthesis - ganglio series
1. CMP-N-acetylneuraminate:alpha-N-acetylneuraminyl-2,3-beta-D-galactoside alpha-2,8-N-acetylneuraminyltransferase, EC 2.4.99.8
   CMP-N-acetylneuraminate + GM3 <-> CMP + H+ + GD3  (cytosol)
   Genes: 1715146_._3_._peg_._624
2. D-Galactosyl-N-acetyl-D-galactosaminyl-(N-acetylneuraminyl)-D- galactosyl-D-glucosylceramide galactohydrolase, EC 3.2.1.23
   H2O + GM1 <-> Galactose + GM2  (cytosol)
   Genes: 1715146_._3_._peg_._252

Benzoate degradation
1. 4-Carboxymuconolactone carboxy-lyase, EC 4.1.1.44
   H+ + 4-Carboxymuconolactone -> CO2 + 3-oxoadipate-enol-lactone  (cytosol)
   Genes: 1715146_._3_._peg_._2053 or 1715146_._3_._peg_._2054
2. 4-hydroxybenzoate,NADH:oxygen oxidoreductase (1-hydroxylating, decarboxylating), EC 1.14.13.64
   H2O + NAD + CO2 + Quinol -> NADH + O2 + 2 H+ + 4-Hydroxybenzoate  (cytosol)

long-chain fatty acid activation
1. acyl-coenzyme A ligase, EC 6.2.1.3
   ATP + CoA + ocdca -> PPi + AMP + H+ + strcoa  (cytosol)
   Genes: 1715146_._3_._peg_._2603
2. acyl-coenzyme A ligase, EC 6.2.1.3
   ATP + CoA + Myristic acid -> PPi + AMP + H+ + Myristoyl-CoA  (cytosol)
   Genes: 1715146_._3_._peg_._2603

vicianin bioactivation
1. rxn02604, EC 3.2.1.119
   Mandelonitrile + Vicianose <-> H2O + (R)-Vicianin  (cytosol)
   Genes: 1715146_._3_._peg_._1902

L-lysine biosynthesis V
1. rxn04658, EC 1.2.1.-
   NADPH + H+ + N2-Acetyl-L-aminoadipyl-delta-phosphate -> NADP + Phosphate + N2-Acetyl-L-aminoadipate semialdehyde  (cytosol)
   Genes: 1715146_._3_._peg_._735

superpathway of cytosolic glycolysis (plants), pyruvate dehydrogenase and TCA cycle
1. 2-Oxoglutarate dehydrogenase complex, EC 1.2.1.M9, 1.2.4.2, 1.8.1.4
   NAD + CoA + 2-Oxoglutarate <-> NADH + CO2 + Succinyl-CoA  (cytosol)
   Genes: 1715146_._3_._peg_._404

Drug metabolism - other enzymes
1. 5-fluorouridine monophosphate:diphosphate phospho-alpha-D-ribosyl-transferase, EC 2.4.2.10
   PRPP + 5-FU <-> PPi + 5-Fluorouridine monophosphate  (cytosol)
   Genes: 1715146_._3_._peg_._1611
2. 5'-deoxy-5-fluorocytidine aminohydrolase, EC 3.5.4.5
   H2O + H+ + 5'-Deoxy-5-fluorocytidine <-> NH3 + Doxifluridine  (cytosol)
   Genes: 1715146_._3_._peg_._621

Styrene degradation
1. AMID5, EC 3.5.1.4
   H2O + Acrylamide -> NH3 + Acrylate  (cytosol)
   Genes: 1715146_._3_._peg_._1166

C5-Branched dibasic acid metabolism
1. methyloxaloacetate carboxy-lyase (2-oxobutanoate-forming), EC 4.1.1.3
   CO2 + 2-Oxobutyrate <-> H+ + Methyloxaloacetate  (cytosol)
   Genes: 1715146_._3_._peg_._2735
2. (3S)-citramalyl-CoA hydro-lyase (itaconyl-CoA-forming), EC 4.2.1.56
   L-Citramalyl-CoA <-> H2O + Itaconyl-CoA  (cytosol)
   Genes: 1715146_._3_._peg_._1846

Tyrosine metabolism
1. 4-Hydroxyphenylpyruvate:oxygen oxidoreductase (decarboxylating), EC 1.2.3.13
   O2 + 2 p-hydroxyphenylpyruvate <-> 2 CO2 + 2 4-Hydroxyphenylacetate  (cytosol)
   Genes: 1715146_._3_._peg_._136 or 1715146_._3_._peg_._2138
2. 3,4-Dihydroxyphenylethyleneglycol:NAD+ oxidoreductase, EC 1.1.1.1
   NAD + 3,4-Dihydroxyphenylethyleneglycol <-> NADH + H+ + 3,4-Dihydroxymandelaldehyde  (cytosol)
   Genes: 1715146_._3_._peg_._1873 or 1715146_._3_._peg_._2008

sedoheptulose bisphosphate bypass
1. ATP:Sedoheptulose 7-phosphate 1-phosphotransferase, EC 2.7.1.11
   ATP + Sedoheptulose7-phosphate <-> ADP + H+ + Sedoheptulose 1,7-bisphosphate  (cytosol)
   Genes: 1715146_._3_._peg_._1040 or 1715146_._3_._peg_._2045

pentose phosphate pathway (oxidative branch) I
1. D-glucose-6-phosphate:NADP+ 1-oxidoreductase, EC 1.1.1.363, 1.1.1.49
   NADP + D-glucose-6-phosphate <-> NADPH + H+ + 6-phospho-D-glucono-1-5-lactone  (cytosol)
   Genes: 1715146_._3_._peg_._2006

2'-deoxymugineic acid phytosiderophore biosynthesis
1. S-adenosyl-L-methionine:S-adenosyl-L-methionine 3-amino-3-carboxypropyltransferase, EC 2.5.1.43
   3 S-Adenosyl-L-methionine <-> 4 H+ + 3 5-Methylthioadenosine + Nicotianamine  (cytosol)
   Genes: 1715146_._3_._peg_._367

superpathway of pentose and pentitol degradation
1. D-Arabinonate hydro-lyase, EC 4.2.1.5
   D-Arabinonate <-> H2O + 2-Dehydro-3-deoxy-D-xylonate  (cytosol)
   Genes: 1715146_._3_._peg_._424

L-isoleucine degradation I
1. (S)-3-methyl-2-oxopentanoate:NAD+ 2-oxidoreductase (CoA-methylbutanoylating), EC 1.2.1.-, 1.2.1.25
   NAD + CoA + 3MOP -> NADH + CO2 + 2-Methylbutyryl-CoA  (cytosol)

poly(ribitol phosphate) wall teichoic acid biosynthesis I (B. subtilis)
1. UDP-N-acetyl-D-mannosamine:N-acetyl-beta-D-glucosaminyldiphosphoundecaprenol beta-1,4-N-acetylmannosaminyltransferase, EC 2.4.1.187
   UDP-N-acetyl-D-mannosamine + Undecaprenyl diphospho N-acetyl-glucosamine -> UDP + N-Acetyl-beta-D-mannosaminyl-1,4-N-acetyl-D- glucosaminyldiphosphoundecaprenol  (cytosol)

superpathway of chorismate metabolism
1. 1,4-dihydroxy-2-naphthoate octaprenyltransferase, EC 2.5.1.74
   1-4-Dihydroxy-2-naphthoate + Farnesylfarnesylgeraniol -> CO2 + PPi + 2-Demethylmenaquinol 8  (cytosol)
2. S-adenosylmethione:2-demthylmenaquinole methyltransferase (menaquinone 8), EC 2.1.1.163
   S-Adenosyl-L-methionine + 2-Demethylmenaquinol 8 -> S-Adenosyl-homocysteine + H+ + Menaquinol 8  (cytosol)

enterobacterial common antigen biosynthesis
1. UDP-N-acetyl-D-glucosamine:undecaprenyl-phosphate N-acetyl-D-glucosamine phosphotransferase, EC 2.7.8.33
   UDP-N-acetylglucosamine + Undecaprenylphosphate -> UMP + Undecaprenyl diphospho N-acetyl-glucosamine  (cytosol)

glycine betaine biosynthesis IV (from glycine)
1. S-adenosyl-L-methionine:N,N-dimethylglycine N-methyltransferase, EC 2.1.1.-, 2.1.1.157, 2.1.1.161
   S-Adenosyl-homocysteine + H+ + BET -> S-Adenosyl-L-methionine + Dimethylglycine  (cytosol)
2. S-adenosyl-L-methionine:sarcosine N-methyltransferase, EC 2.1.1.-, 2.1.1.156, 2.1.1.157
   S-Adenosyl-homocysteine + H+ + Dimethylglycine -> S-Adenosyl-L-methionine + Sarcosine  (cytosol)

L-leucine degradation I
1. 4-methyl-2-oxopentanoate:NAD+ oxidoreductase (CoA-mehtylpropanoylating), EC 1.2.1.25
   NAD + CoA + 4MOP -> NADH + CO2 + Isovaleryl-CoA  (cytosol)